One subsystem of filtered-Reactions.tbl (DriesClose/Validation-PaRMMoSaHN), a genome-scale metabolic model of an organism or community that the file does not name: 8 reactions and 2 genes.

1. 5alpha-pregnane-3,20-dione:NADP+ 5-oxidoreductase, EC 1.3.1.22, 1.3.1.4, 1.3.1.30
   H+ + NADPH + Progesterone => NADP + 5alpha-Pregnane-3,20-dione  (cytosol)
   Genes: MAHDIM_03265

2. 5alpha-cholestan-3-one:NADP+ delta4-oxidoreductase, EC 1.3.1.22, 1.3.1.4, 1.3.1.30
   H+ + NADPH + Cholestenone => NADP + 5alpha-Cholestan-3-one  (cytosol)
   Genes: MAHDIM_03265

3. 4,5alpha-dihydrocortisone:NADP+ delta4-oxidoreductase, EC 1.3.1.22, 1.3.1.4, 1.3.1.30
   H+ + NADPH + Cortisone => NADP + 4,5alpha-Dihydrocortisone  (cytosol)
   Genes: MAHDIM_03265

4. 5alpha-Dihydrodeoxycorticosterone:NADP+ 5-oxidoreductase, EC 1.3.1.22, 1.3.1.4, 1.3.1.30
   H+ + NADPH + DOC => NADP + Allopregnane-21-ol-3,20-dione  (cytosol)
   Genes: MAHDIM_03265

5. 3beta-hydroxycholanate 3-dehydrogenase (NAD+) forming isoLCA, EC 1.1.1.357
   NAD + Isolithocholate <=> H+ + NADH + 3-Oxo-5beta-cholanate  (cytosol)
   Genes: MAHDIM_04720

6. 3beta-hydroxycholanate 3-dehydrogenase (NADP+) forming isoLCA, EC 1.1.1.357
   NADP + Isolithocholate <=> H+ + NADPH + 3-Oxo-5beta-cholanate  (cytosol)
   Genes: MAHDIM_04720

7. 3beta-hydroxycholanate 3-dehydrogenase (NAD+) forming isoDCA, EC 1.1.1.357
   NAD + 3beta,12alpha-dihydroxy-5beta-cholan-24-oate <=> H+ + NADH + (5beta,12alpha)-12-hydroxy-3-oxocholan-24-oate  (cytosol)
   Genes: MAHDIM_04720

8. 3beta-hydroxycholanate 3-dehydrogenase (NADP+) forming isoDCA, EC 1.1.1.357
   NADP + 3beta,12alpha-dihydroxy-5beta-cholan-24-oate <=> H+ + NADPH + (5beta,12alpha)-12-hydroxy-3-oxocholan-24-oate  (cytosol)
   Genes: MAHDIM_04720

Subsystem: brassinolide biosynthesis I